SRR9222322.asm1 (Gibbons-Lab/2021_microbiome_course_data): Starch and sucrose metabolism
Organism: an organism or community that the file does not name
12 reactions and 13 genes.
The model file names no subsystems; reactions are grouped by the subsystem or pathway that their identifiers have in BiGG, VMH, KEGG or MetaCyc, so a group may be only a fragment of its pathway.

1. Beta-glucosidase, EC 3.2.1.21, 3.2.1.74
   Cellobiose + H2O <=> 2 D-Glucose  (cytosol)
   Genes: k141_1_4 or k141_48_81 or k141_71_46

2. Maltose 6  phosphate glucosidase, EC 3.2.1.122
   H2O + Maltose 6'-phosphate <=> D-Glucose 6-phosphate + D-Glucose  (cytosol)
   Genes: k141_71_46

3. Glycogen synthase  ADPGlc   4 units
   4 ADPglucose => 4 ADP + Glycogen 4 units linear glucan + 4 H+  (cytosol)
   Genes: k141_100_123

4. 1 4 alpha glucan branching enzyme  glyg4n   bglyg4n
   Glycogen 4 units linear glucan => Branching glycogen 4 units  (cytosol)
   Genes: k141_54_113

5. Glycogen debranching enzyme  bglyg4n   glyg4n
   Branching glycogen 4 units => Glycogen 4 units linear glucan  (cytosol)
   Genes: k141_89_108

6. Isoamylase
   Branching glycogen 4 units + H2O => Maltotetraose  (cytosol)
   Genes: k141_89_108

7. RXN-12960
   ATP + Maltose <=> ADP + H+ + Alpha-maltose 1-phosphate  (cytosol)
   Genes: k141_71_63

8. Maltosyltransferase  4 units specific
   2 Alpha-maltose 1-phosphate => Glycogen 4 units linear glucan + 2 Phosphate  (cytosol)

9. Alpha glucosidase, EC 3.2.1.20
   H2O + Maltose => 2 D-Glucose  (cytosol)
   Genes: k141_1_51 or k141_54_53 or k141_71_63 or k141_83_83

10. Maltose phosphorylase, EC 2.4.1.8
   Maltose + Phosphate => Beta D Glucose 1 phosphate + D-Glucose  (cytosol)
   Genes: k141_71_60

11. PGMT_2
   Beta D Glucose 1 phosphate => D-Glucose 6-phosphate  (cytosol)
   Genes: k141_71_55

12. MNXR86162
   Maltose + Phosphate => H2O + Maltose 6'-phosphate  (cytosol)
   Genes: k141_18_34

Genes: k141_1_4, k141_48_81, k141_71_46, k141_54_113, k141_100_123, k141_89_108, k141_71_63, k141_1_51, k141_54_53, k141_83_83, k141_71_60, k141_18_34, k141_71_55